Pathway: Alanine, aspartate and glutamate metabolism - Streptococcus pneumoniae D39 (virulent serotype 2)
KEGG pathway spd00250
Organism: Streptococcus pneumoniae D39 (virulent serotype 2) (Prokaryotes > Bacteria > Bacilli > Streptococcus)
Genes are placed on KEGG's reference pathway by orthology. The organism may not use every step.
Class: Metabolism > Amino acid metabolism

## Reactions
  L-Glutamate <=> Ammonia + 2-Oxoglutarate. L-Glutamate + NADP+ + H2O <=> 2-Oxoglutarate + Ammonia + NADPH + H+ (R00248, EC 1.4.1.4). Catalysed by glutamate dehydrogenase (NADP+): gdhA (SPD_1158).
  L-Glutamate => L-Glutamine. ATP + L-Glutamate + Ammonia <=> ADP + Orthophosphate + L-Glutamine (R00253, EC 6.3.1.2). Catalysed by glutamine synthetase: glnA (SPD_0448).
  L-Glutamine => Ammonia + L-Glutamate. L-Glutamine + H2O <=> L-Glutamate + Ammonia (R00256, EC 6.3.5.5). Catalysed by carbamoyl-phosphate synthase large subunit: carB (SPD_1131); carbamoyl-phosphate synthase small subunit: carA (SPD_1132).
  L-Glutamine => Carbamoyl phosphate. 2 ATP + L-Glutamine + HCO3- + H2O <=> 2 ADP + Orthophosphate + L-Glutamate + Carbamoyl phosphate (R00575, EC 6.3.5.5). Catalysed by carbamoyl-phosphate synthase large subunit: carB; carbamoyl-phosphate synthase small subunit: carA.
  L-Glutamine => D-Glucosamine 6-phosphate. L-Glutamine + D-Fructose 6-phosphate <=> L-Glutamate + D-Glucosamine 6-phosphate (R00768, EC 2.6.1.16). Catalysed by glutamine---fructose-6-phosphate transaminase (isomerizing): glmS (SPD_0248).
  L-Glutamine => 5-Phosphoribosylamine. 5-Phosphoribosylamine + Diphosphate + L-Glutamate <=> L-Glutamine + 5-Phospho-alpha-D-ribose 1-diphosphate + H2O (R01072, EC 2.4.2.14). Catalysed by amidophosphoribosyltransferase: purF (SPD_0053).
  L-Alanine <=> Pyruvate. L-Alanine + 2-Oxoglutarate <=> Pyruvate + L-Glutamate (R00258, EC 2.6.1.2). Catalysed by alanine-synthesizing transaminase: SPD_1791.
  L-Aspartate => L-Asparagine. ATP + L-Aspartate + Ammonia <=> AMP + Diphosphate + L-Asparagine (R00483, EC 6.3.1.1). Catalysed by aspartate--ammonia ligase: asnA (SPD_1768).
  L-Asparagine => L-Aspartate. L-Asparagine + H2O <=> L-Aspartate + Ammonia (R00485, EC 3.5.1.1). Catalysed by L-asparaginase: SPD_1796.
  L-Asparagine => 2-Oxosuccinamate. L-Asparagine + 2-Oxo acid <=> 2-Oxosuccinamate + L-Amino acid (R01346, EC 2.6.1.14). Catalysed by asparagine---oxo-acid transaminase: aspC (SPD_1373).
  L-Aspartate => N6-(1,2-Dicarboxyethyl)-AMP. GTP + IMP + L-Aspartate <=> GDP + Orthophosphate + N6-(1,2-Dicarboxyethyl)-AMP (R01135, EC 6.3.4.4). Catalysed by adenylosuccinate synthase: purA (SPD_0024).
  N6-(1,2-Dicarboxyethyl)-AMP => Fumarate. N6-(1,2-Dicarboxyethyl)-AMP <=> Fumarate + AMP (R01083, EC 4.3.2.2). Catalysed by adenylosuccinate lyase: purB (SPD_0062).
  L-Aspartate => N-Carbamoyl-L-aspartate. Carbamoyl phosphate + L-Aspartate <=> Orthophosphate + N-Carbamoyl-L-aspartate (R01397, EC 2.1.3.2). Catalysed by aspartate carbamoyltransferase catalytic subunit: pyrB (SPD_1133).
  L-Aspartate => N-(L-Arginino)succinate. ATP + L-Citrulline + L-Aspartate <=> AMP + Diphosphate + N-(L-Arginino)succinate (R01954, EC 6.3.4.5). Catalysed by argininosuccinate synthase: argG (SPD_0110).
  N-(L-Arginino)succinate => Fumarate. N-(L-Arginino)succinate <=> Fumarate + L-Arginine (R01086, EC 4.3.2.1). Catalysed by argininosuccinate lyase: argH (SPD_0111).
